Glyoxylate and dicarboxylate metabolism in uncultured Faecalibacterium sp.
Subsystem of 259315.0 (lanl/friendlyNets), a genome-scale metabolic model of uncultured Faecalibacterium sp.. It holds 4 reactions and 8 genes.
The model file names no subsystems; reactions are grouped by the subsystem or pathway that their identifiers have in BiGG, VMH, KEGG or MetaCyc, so a group may be only a fragment of its pathway.

1. (3R)-3-Hydroxybutanoyl-CoA hydro-lyase, EC 4.2.1.55
   (R)-3-Hydroxybutanoyl-CoA ⇌ Crotonyl-CoA + H2O  (cytosol)
   Genes: SCG97240.1

2. (R,R)-tartrate hydro-lyase (oxaloacetate-forming), EC 4.2.1.32
   Tartrate → H2O + Oxaloacetate  (cytosol)
   Genes: SCH81686.1 or SCH59912.1 or SCH81643.1 or SCH59938.1

3. 4-hydroxy-2-oxoglutarate glyoxylate-lyase (pyruvate-forming), EC 4.1.3.16, 4.1.3.42
   4-Hydroxy-2-oxoglutarate ⇌ Pyruvate + Glyoxalate  (cytosol)
   Genes: SCH68324.1 and SCH68324.1

4. 2-Phosphoglycolate phosphohydrolase, EC 3.1.3.18
   2-Phosphoglycolate + H2O → Glycolate + Phosphate  (cytosol)
   Genes: SCG91382.1 or SCH53188.1